# Biosynthesis of unsaturated fatty acids - Thauera humireducens SgZ-1
KEGG pathway thu01040
Organism: Thauera humireducens SgZ-1 (Prokaryotes > Bacteria > Betaproteobacteria > Thauera)
Genes are placed on KEGG's reference pathway by orthology. The organism may not use every step.
Class: Metabolism > Lipid metabolism

[Reactions]
Palmitoyl-CoA => Hexadecanoic acid. Palmitoyl-CoA + H2O <=> CoA + Hexadecanoic acid (R01274, EC 3.1.2.2, 3.1.2.-). Catalysed by acyl-CoA thioesterase I: AC731_004445, AC731_015675; acyl-CoA thioesterase: AC731_017410.
Stearoyl-CoA => Oleoyl-CoA. Stearoyl-CoA + 2 Ferrocytochrome b5 + Oxygen + 2 H+ <=> Oleoyl-CoA + 2 Ferricytochrome b5 + 2 H2O (R02222, EC 1.14.19.1). Catalysed by stearoyl-CoA desaturase (Delta-9 desaturase): AC731_009100.
Palmitoyl-CoA => Palmitoleoyl-CoA. Palmitoyl-CoA + 2 Ferrocytochrome b5 + Oxygen + 2 H+ <=> Palmitoleoyl-CoA + 2 Ferricytochrome b5 + 2 H2O (R12173, EC 1.14.19.1). Catalysed by stearoyl-CoA desaturase (Delta-9 desaturase): AC731_009100.
